One subsystem of unknown_taxon_SEED_model (freiburgermsu/CommScores), a genome-scale metabolic model of an organism or community that the file does not name: 7 reactions and 29 genes.
The model file names no subsystems; reactions are grouped by the subsystem or pathway that their identifiers have in BiGG, VMH, KEGG or MetaCyc, so a group may be only a fragment of its pathway.

- Methylisocitrate ⇌ Pyruvate + Succinate in the cytosol. 2S 3R 3 hydroxybutane 1 2 3 tricarboxylate pyruvate lyase succinate forming (EC 4.1.3.30), encoded by PK_S18_assembly.RAST.CDS.1298 or PK_S18_assembly.RAST.CDS.1298_mRNA or PK_S18_assembly.RAST.CDS.4397 or PK_S18_assembly.RAST.CDS.4397_mRNA.
- CoA + Propionyladenylate → AMP + H+ + Propionyl-CoA in the cytosol. Propionyladenylate CoA propionyltransferase (EC 6.2.1.1, 6.2.1.17), encoded by PK_S18_assembly.RAST.CDS.2691 or PK_S18_assembly.RAST.CDS.2691_mRNA or PK_S18_assembly.RAST.CDS.5675 or PK_S18_assembly.RAST.CDS.5675_mRNA.
- H2O + Oxaloacetate + Propionyl-CoA → CoA + H+ + 2-Methylcitrate in the cytosol. propanoyl CoA oxaloacetate C propanoyltransferase thioester hydrolysing 1 carboxyethyl forming (EC 2.3.3.5, 4.1.3.31), encoded by PK_S18_assembly.RAST.CDS.4396 or PK_S18_assembly.RAST.CDS.4396_mRNA.
- Phosphate + Propionyl-CoA ⇌ CoA + Propionyl phosphate in the cytosol. propanoyl CoA phosphate propanoyltransferase (EC 2.3.1.-, 2.3.1.222, 2.3.1.8), encoded by PK_S18_assembly.RAST.CDS.3022.
- ATP + CoA + Propionate → ADP + Phosphate + Propionyl-CoA in the cytosol. Propanoate:CoA ligase (ADP-forming) (EC 6.2.1.13), encoded by (PK_S18_assembly.RAST.CDS.1111 or PK_S18_assembly.RAST.CDS.1111_mRNA) or (PK_S18_assembly.RAST.CDS.1111 or PK_S18_assembly.RAST.CDS.1111_mRNA).
- Methylisocitrate ⇌ H2O + cis-2-Methylaconitate in the cytosol. (2S,3R)-3-Hydroxybutane-1,2,3-tricarboxylate hydro-lyase (EC 4.2.1.99), encoded by PK_S18_assembly.RAST.CDS.4685.
- NADH + H+ + Propanal ⇌ NAD + Optal in the cytosol. Propane-1,3-diol:NAD+ 1-oxidoreductase (EC 1.1.1.1, 1.1.1.202), encoded by PK_S18_assembly.RAST.CDS.1700 or PK_S18_assembly.RAST.CDS.1700_mRNA or PK_S18_assembly.RAST.CDS.2864 or PK_S18_assembly.RAST.CDS.3863 or PK_S18_assembly.RAST.CDS.3863_mRNA or PK_S18_assembly.RAST.CDS.4084 or PK_S18_assembly.RAST.CDS.4148 or PK_S18_assembly.RAST.CDS.4148_mRNA or PK_S18_assembly.RAST.CDS.4281 or PK_S18_assembly.RAST.CDS.4281_mRNA or PK_S18_assembly.RAST.CDS.4372 or PK_S18_assembly.RAST.CDS.6024 or PK_S18_assembly.RAST.CDS.6024_mRNA or PK_S18_assembly.RAST.CDS.957 or PK_S18_assembly.RAST.CDS.957_mRNA.

Genes: PK_S18_assembly.RAST.CDS.4396, PK_S18_assembly.RAST.CDS.4396_mRNA, PK_S18_assembly.RAST.CDS.1298, PK_S18_assembly.RAST.CDS.1298_mRNA, PK_S18_assembly.RAST.CDS.4397, PK_S18_assembly.RAST.CDS.4397_mRNA, PK_S18_assembly.RAST.CDS.3022, PK_S18_assembly.RAST.CDS.2691, PK_S18_assembly.RAST.CDS.2691_mRNA, PK_S18_assembly.RAST.CDS.5675, PK_S18_assembly.RAST.CDS.5675_mRNA, PK_S18_assembly.RAST.CDS.1111, PK_S18_assembly.RAST.CDS.1111_mRNA, PK_S18_assembly.RAST.CDS.4685, PK_S18_assembly.RAST.CDS.1700, PK_S18_assembly.RAST.CDS.1700_mRNA, PK_S18_assembly.RAST.CDS.2864, PK_S18_assembly.RAST.CDS.3863, PK_S18_assembly.RAST.CDS.3863_mRNA, PK_S18_assembly.RAST.CDS.4084, PK_S18_assembly.RAST.CDS.4148, PK_S18_assembly.RAST.CDS.4148_mRNA, PK_S18_assembly.RAST.CDS.4281, PK_S18_assembly.RAST.CDS.4281_mRNA, PK_S18_assembly.RAST.CDS.4372, PK_S18_assembly.RAST.CDS.6024, PK_S18_assembly.RAST.CDS.6024_mRNA, PK_S18_assembly.RAST.CDS.957, PK_S18_assembly.RAST.CDS.957_mRNA

Subsystem: Propanoate metabolism